Methionine and Serine degradation in Homo sapiens
Subsystem of S1SBMLmodel (Benjamin-Reyes-S/MitoCore-curation-workflow), a genome-scale metabolic model of Homo sapiens. It holds 3 reactions and 2 genes.

1. CYSTGL L-Cystathionine + H2O --> L-Cysteine + Ammonia + 2-Oxobutanoate, EC 4.4.1.1
   H2O [cytosol] + L-Cystathionine [cytosol] + 0.00727255 prot_pool pseudometabolite for unmeasured proteins [autoPACMEN] -> Ammonia [cytosol] + 2-Oxobutanoate [cytosol] + L-Cysteine [cytosol]
   Genes: CTH
   Rhea 14006, 14005; KEGG R01001; MetaNetX MNXR97012

2. CYSTS L-Serine + L-Homocysteine --> L-Cystathionine + H2O, EC 4.2.1.22
   Homocysteine [cytosol] + L-Serine [cytosol] + 0.00216181 prot_pool pseudometabolite for unmeasured proteins [autoPACMEN] -> H2O [cytosol] + L-Cystathionine [cytosol]
   Genes: CBS
   Rhea 10113, 10112; KEGG R01290; MetaNetX MNXR97019

3. CYSTS L-Serine + L-Homocysteine --> L-Cystathionine + H2O, EC 4.2.1.22
   H2O [cytosol] + L-Cystathionine [cytosol] + 0.00216181 prot_pool pseudometabolite for unmeasured proteins [autoPACMEN] -> Homocysteine [cytosol] + L-Serine [cytosol]
   Genes: CBS
   Rhea 10113, 10112; KEGG R01290; MetaNetX MNXR97019